2702.332 (emmamglass/Gardnerella_Pangenome): Thiamine metabolism
Organism: Gardnerella vaginalis
8 reactions and 6 genes.
The model file names no subsystems; reactions are grouped by the subsystem or pathway that their identifiers have in BiGG, VMH, KEGG or MetaCyc, so a group may be only a fragment of its pathway.
Gene identifiers with a prefix, such as gva:HMPREF0424_0892, appear to be sequence matches in KEGG and can belong to other species.

1. rxn02485 (rxn02485_c)
   Toxopyrimidine → AIR  (cytosol)
   Genes: gva:HMPREF0424_0892

2. Hydroxyethylthiazole Kinase (rxn31983_c), EC 2.7.1.50
   4-Methyl-5--2-hydroxyethyl-thiazole + ATP ⇌ 4-Methyl-5--2-phosphoethyl-thiazole + ADP + H+  (cytosol)
   Genes: gva:HMPREF0424_1158

3. glycine oxidase (rxn07295_c), EC 1.4.3.19
   Glycine → Iminoglycine + 2 H+  (cytosol)
   Genes: gva:HMPREF0424_1286

4. Hydroxymethylpyrimidine Kinase (Phosphorylating) (rxn28046_c), EC 2.7.1.49
   ATP + Toxopyrimidine ⇌ ADP + H+ + 4-Amino-5-phosphomethyl-2-methylpyrimidine  (cytosol)
   Genes: gva:HMPREF0424_1159

5. Hydroxymethylpyrimidine Phosphokinase (rxn28109_c), EC 2.7.4.7
   4-Amino-5-phosphomethyl-2-methylpyrimidine + ATP ⇌ 4-Amino-2-methyl-5-diphosphomethylpyrimidine + ADP  (cytosol)
   Genes: gva:HMPREF0424_1159

6. Rxnqt-4191.D (rxn33098_c), EC 3.1.3.-, 3.1.3.100, 3.1.3.2
   Thiamine phosphate + H2O → Thiamin + Phosphate + H+  (cytosol)
   Genes: psuu:Psuf_007680

7. Thiamine Pyrophosphokinase (rxn32226_c), EC 2.7.6.2
   ATP + Thiamin ⇌ AMP + TPP + H+  (cytosol)
   Genes: gva:HMPREF0424_0473

8. Thiamin Diphosphate Phosphohydrolase (rxn31790_c), EC 3.6.1.15
   TPP + H2O ⇌ Phosphate + H+ + Thiamine phosphate  (cytosol)
   Genes: psuu:Psuf_007680